ecModel (SysBioChalmers/EnzymeConstrained_humanModels): Exchange/demand reactions (part 4 of 5)
Organism: Homo sapiens
1406 reactions and 9 genes.

960. Exchange of [ (2R, 3S, 4R, 5R)-5- (2, 4-Dioxo-1, 2, 3, 4-Tetrahydropyrimidin-1-Yl)-3, 4-Dihydroxyoxolan-2-Yl]Methyl {[ (3R, 4S, 5S, 6R)-3, 4, 5-Trihydroxy-6- (Hydroxymethyl)Oxan-2-Yl Phosphonato]Oxy}Phosphonate (reversible)
   UDP-glucose [boundary] => UDP-glucose [extracellular]

961. Exchange of CDP
   CDP [extracellular] => CDP [boundary]

962. Exchange of CDP  (reversible)
   CDP [boundary] => CDP [extracellular]

963. Exchange of ({[ (2R, 3S, 5R)-3-Hydroxy-5- (5-Methyl-2, 4-Dioxo-1, 2, 3, 4-Tetrahydropyrimidin-1-Yl)Oxolan-2-Yl]Methyl Phosphonato}Oxy)Phosphonate
   dTDP [extracellular] => dTDP [boundary]

964. Exchange of ({[ (2R, 3S, 5R)-3-Hydroxy-5- (5-Methyl-2, 4-Dioxo-1, 2, 3, 4-Tetrahydropyrimidin-1-Yl)Oxolan-2-Yl]Methyl Phosphonato}Oxy)Phosphonate  (reversible)
   dTDP [boundary] => dTDP [extracellular]

965. Exchange of L-3-Cyanoalanine
   L-3-cyanoalanine [extracellular] => L-3-cyanoalanine [boundary]

966. Exchange of L-3-Cyanoalanine  (reversible)
   L-3-cyanoalanine [boundary] => L-3-cyanoalanine [extracellular]

967. Exchange of Antichymotrypsin
   antichymotrypsin [extracellular] => antichymotrypsin [boundary]

968. Exchange of Antichymotrypsin  (reversible)
   antichymotrypsin [boundary] => antichymotrypsin [extracellular]

969. Exchange of Antitrypsin
   antitrypsin [extracellular] => antitrypsin [boundary]

970. Exchange of Antitrypsin  (reversible)
   antitrypsin [boundary] => antitrypsin [extracellular]

971. Exchange of Apoa1
   apoA1 [extracellular] => apoA1 [boundary]

972. Exchange of Apoa1  (reversible)
   apoA1 [boundary] => apoA1 [extracellular]

973. Exchange of Chitobiose
   chitobiose [extracellular] => chitobiose [boundary]

974. Exchange of Chitobiose  (reversible)
   chitobiose [boundary] => chitobiose [extracellular]

975. Exchange of Glutathionyl-Leuc4
   glutathionyl-leukotriene C4 [extracellular] => glutathionyl-leukotriene C4 [boundary]

976. Exchange of Glutathionyl-Leuc4  (reversible)
   glutathionyl-leukotriene C4 [boundary] => glutathionyl-leukotriene C4 [extracellular]

977. Exchange of S-Glutathionyl-2-4-Dinitrobenzene
   S-glutathionyl-2-4-dinitrobenzene [extracellular] => S-glutathionyl-2-4-dinitrobenzene [boundary]

978. Exchange of S-Glutathionyl-2-4-Dinitrobenzene  (reversible)
   S-glutathionyl-2-4-dinitrobenzene [boundary] => S-glutathionyl-2-4-dinitrobenzene [extracellular]

979. Exchange of S-Glutathionyl-Ethacrynic-Acid
   S-glutathionyl-ethacrynic acid [extracellular] => S-glutathionyl-ethacrynic acid [boundary]

980. Exchange of S-Glutathionyl-Ethacrynic-Acid  (reversible)
   S-glutathionyl-ethacrynic acid [boundary] => S-glutathionyl-ethacrynic acid [extracellular]

981. Exchange of Reverse-Triiodthyronine
   reverse triiodthyronine [extracellular] => reverse triiodthyronine [boundary]

982. Exchange of Reverse-Triiodthyronine  (reversible)
   reverse triiodthyronine [boundary] => reverse triiodthyronine [extracellular]

983. Exchange of Malonyl Coenzyme A
   malonyl-CoA [extracellular] => malonyl-CoA [boundary]

984. Exchange of Malonyl Coenzyme A  (reversible)
   malonyl-CoA [boundary] => malonyl-CoA [extracellular]

985. Exchange of Arachidyl Coenzyme A
   eicosanoyl-CoA [extracellular] => eicosanoyl-CoA [boundary]

986. Exchange of Arachidyl Coenzyme A  (reversible)
   eicosanoyl-CoA [boundary] => eicosanoyl-CoA [extracellular]

987. Exchange of 3-Oxodocosanoyl Coenzyme A
   3-oxodocosanoyl-CoA [extracellular] => 3-oxodocosanoyl-CoA [boundary]

988. Exchange of 3-Oxodocosanoyl Coenzyme A  (reversible)
   3-oxodocosanoyl-CoA [boundary] => 3-oxodocosanoyl-CoA [extracellular]

989. Exchange of Spermidine Monoaldehyde 2
   spermidine monoaldehyde 2 [extracellular] => spermidine monoaldehyde 2 [boundary]

990. Exchange of Spermidine Monoaldehyde 2  (reversible)
   spermidine monoaldehyde 2 [boundary] => spermidine monoaldehyde 2 [extracellular]

991. Exchange of Spermidine Dialdehyde
   spermidine dialdehyde [extracellular] => spermidine dialdehyde [boundary]

992. Exchange of Spermidine Dialdehyde  (reversible)
   spermidine dialdehyde [boundary] => spermidine dialdehyde [extracellular]

993. Exchange of Spermidine Monoaldehyde 1
   spermidine monoaldehyde 1 [extracellular] => spermidine monoaldehyde 1 [boundary]

994. Exchange of Spermidine Monoaldehyde 1  (reversible)
   spermidine monoaldehyde 1 [boundary] => spermidine monoaldehyde 1 [extracellular]

995. Exchange of 2',3'-Cyclic UMP
   2,3-cyclic-UMP [extracellular] => 2,3-cyclic-UMP [boundary]

996. Exchange of 2',3'-Cyclic UMP  (reversible)
   2,3-cyclic-UMP [boundary] => 2,3-cyclic-UMP [extracellular]

997. Exchange of 3'-UMP
   3-UMP [extracellular] => 3-UMP [boundary]

998. Exchange of 3'-UMP  (reversible)
   3-UMP [boundary] => 3-UMP [extracellular]

999. Exchange of N-Acylsphingosine
   ceramide pool [extracellular] => ceramide pool [boundary]

1000. Exchange of N-Acylsphingosine  (reversible)
   ceramide pool [boundary] => ceramide pool [extracellular]

1001. Exchange of Alloxan
   alloxan [extracellular] => alloxan [boundary]

1002. Exchange of Alloxan  (reversible)
   alloxan [boundary] => alloxan [extracellular]

1003. Exchange of (5Z, 9E, 14Z)- (8Xi, 11R, 12S)-11, 12-Epoxy-8-Hydroxyicosa-5, 9, 14-Trienoate
   hepoxilin A3 [extracellular] => hepoxilin A3 [boundary]

1004. Exchange of (5Z, 9E, 14Z)- (8Xi, 11R, 12S)-11, 12-Epoxy-8-Hydroxyicosa-5, 9, 14-Trienoate  (reversible)
   hepoxilin A3 [boundary] => hepoxilin A3 [extracellular]

1005. Exchange of Docosenoic Acid (C22:1)
   cis-erucic acid [extracellular] => cis-erucic acid [boundary]

1006. Exchange of Docosenoic Acid (C22:1) (reversible)
   cis-erucic acid [boundary] => cis-erucic acid [extracellular]

1007. Exchange of Behenic Acid
   behenic acid [extracellular] => behenic acid [boundary]

1008. Exchange of Behenic Acid (reversible)
   behenic acid [boundary] => behenic acid [extracellular]

1009. Exchange of Carnosine
   carnosine [extracellular] => carnosine [boundary]

1010. Exchange of Carnosine (reversible)
   carnosine [boundary] => carnosine [extracellular]

1011. Exchange of FMN
   FMN [extracellular] => FMN [boundary]

1012. Exchange of FMN (reversible)
   FMN [boundary] => FMN [extracellular]

1013. Exchange
   3-hydroxy-L-kynurenine [extracellular] => 3-hydroxy-L-kynurenine [boundary]

1014. Exchange  (reversible)
   3-hydroxy-L-kynurenine [boundary] => 3-hydroxy-L-kynurenine [extracellular]

1015. Exchange of O-Acetylcarnitine
   O-acetylcarnitine [extracellular] => O-acetylcarnitine [boundary]

1016. Exchange of O-Acetylcarnitine (reversible)
   O-acetylcarnitine [boundary] => O-acetylcarnitine [extracellular]

1017. Exchange of O-Propanoylcarnitine
   O-propanoylcarnitine [extracellular] => O-propanoylcarnitine [boundary]

1018. Exchange of O-Propanoylcarnitine (reversible)
   O-propanoylcarnitine [boundary] => O-propanoylcarnitine [extracellular]

1019. Exchange of 6Z,9Z-Octadecadienoylcarnitine
   (6Z,9Z)-octadecadienoylcarnitine [extracellular] => (6Z,9Z)-octadecadienoylcarnitine [boundary]

1020. Exchange of 6Z,9Z-Octadecadienoylcarnitine (reversible)
   (6Z,9Z)-octadecadienoylcarnitine [boundary] => (6Z,9Z)-octadecadienoylcarnitine [extracellular]

1021. Exchange of L-Oleoylcarnitine
   octadecenoylcarnitine(5) [extracellular] => octadecenoylcarnitine(5) [boundary]

1022. Exchange of L-Oleoylcarnitine (reversible)
   octadecenoylcarnitine(5) [boundary] => octadecenoylcarnitine(5) [extracellular]

1023. Exchange of O-Octadecanoyl-R-Carnitine
   stearoylcarnitine [extracellular] => stearoylcarnitine [boundary]

1024. Exchange of O-Octadecanoyl-R-Carnitine (reversible)
   stearoylcarnitine [boundary] => stearoylcarnitine [extracellular]

1025. Exchange of L-Palmitoylcarnitine
   L-palmitoylcarnitine [extracellular] => L-palmitoylcarnitine [boundary]

1026. Exchange of L-Palmitoylcarnitine (reversible)
   L-palmitoylcarnitine [boundary] => L-palmitoylcarnitine [extracellular]

1027. Exchange of Palmitoleoyl-Carnitine
   palmitoleoyl-carnitine [extracellular] => palmitoleoyl-carnitine [boundary]

1028. Exchange of Palmitoleoyl-Carnitine (reversible)
   palmitoleoyl-carnitine [boundary] => palmitoleoyl-carnitine [extracellular]

1029. Exchange of 12-Hydroperoxyeicosa-5, 8, 10, 14-Tetraenoate
   12(S)-HPETE [extracellular] => 12(S)-HPETE [boundary]

1030. Exchange of 12-Hydroperoxyeicosa-5, 8, 10, 14-Tetraenoate (reversible)
   12(S)-HPETE [boundary] => 12(S)-HPETE [extracellular]

1031. Exchange of O-Arachidonoyl Ethanolamine
   O-Arachidonoyl Ethanolamine [extracellular] => O-Arachidonoyl Ethanolamine [boundary]

1032. Exchange of O-Arachidonoyl Ethanolamine (reversible)
   O-Arachidonoyl Ethanolamine [boundary] => O-Arachidonoyl Ethanolamine [extracellular]

1033. Exchange of 13(S)-HPODE
   13(S)-HPODE [extracellular] => 13(S)-HPODE [boundary]

1034. Exchange of 13(S)-HPODE (reversible)
   13(S)-HPODE [boundary] => 13(S)-HPODE [extracellular]

1035. Exchange of 15-Hydroxy- (8Z, 11Z, 13E)-Eicosatrienoate
   15(S)-HETrE [extracellular] => 15(S)-HETrE [boundary]

1036. Exchange of 15-Hydroxy- (8Z, 11Z, 13E)-Eicosatrienoate (reversible)
   15(S)-HETrE [boundary] => 15(S)-HETrE [extracellular]

1037. Exchange of C12:0-Ethanolamide, Didecanoyl Ethanolamide
   C12:0-Ethanolamide, Didecanoyl Ethanolamide [extracellular] => C12:0-Ethanolamide, Didecanoyl Ethanolamide [boundary]

1038. Exchange of C12:0-Ethanolamide, Didecanoyl Ethanolamide (reversible)
   C12:0-Ethanolamide, Didecanoyl Ethanolamide [boundary] => C12:0-Ethanolamide, Didecanoyl Ethanolamide [extracellular]

1039. Exchange of Dihomo-Gamma-Linolenoyl Ethanolamide
   Dihomo-Gamma-Linolenoyl Ethanolamide [extracellular] => Dihomo-Gamma-Linolenoyl Ethanolamide [boundary]

1040. Exchange of Dihomo-Gamma-Linolenoyl Ethanolamide (reversible)
   Dihomo-Gamma-Linolenoyl Ethanolamide [boundary] => Dihomo-Gamma-Linolenoyl Ethanolamide [extracellular]

1041. Exchange of Docosahexaenoyl Ethanolamide
   Docosahexaenoyl Ethanolamide [extracellular] => Docosahexaenoyl Ethanolamide [boundary]

1042. Exchange of Docosahexaenoyl Ethanolamide (reversible)
   Docosahexaenoyl Ethanolamide [boundary] => Docosahexaenoyl Ethanolamide [extracellular]

1043. Exchange of Docosatetraenoyl Ethanolamide (22:4, Delta 7, 10, 13, 16)
   Docosatetraenoyl Ethanolamide (22:4, Delta 7, 10, 13, 16) [extracellular] => Docosatetraenoyl Ethanolamide (22:4, Delta 7, 10, 13, 16) [boundary]

1044. Exchange of Docosatetraenoyl Ethanolamide (22:4, Delta 7, 10, 13, 16) (reversible)
   Docosatetraenoyl Ethanolamide (22:4, Delta 7, 10, 13, 16) [boundary] => Docosatetraenoyl Ethanolamide (22:4, Delta 7, 10, 13, 16) [extracellular]

1045. Exchange of Heptadecanoyl Thanolamide (C17:0)
   Heptadecanoyl Thanolamide (C17:0) [extracellular] => Heptadecanoyl Thanolamide (C17:0) [boundary]

1046. Exchange of Heptadecanoyl Thanolamide (C17:0) (reversible)
   Heptadecanoyl Thanolamide (C17:0) [boundary] => Heptadecanoyl Thanolamide (C17:0) [extracellular]

1047. Exchange of Hexadecenoyl Ethanolamide, C16:1-Ethanolamide (Delta 9)
   Hexadecenoyl Ethanolamide, C16:1-Ethanolamide (Delta 9) [extracellular] => Hexadecenoyl Ethanolamide, C16:1-Ethanolamide (Delta 9) [boundary]

1048. Exchange of Hexadecenoyl Ethanolamide, C16:1-Ethanolamide (Delta 9) (reversible)
   Hexadecenoyl Ethanolamide, C16:1-Ethanolamide (Delta 9) [boundary] => Hexadecenoyl Ethanolamide, C16:1-Ethanolamide (Delta 9) [extracellular]

1049. Exchange of Homogentisate
   homogentisate [extracellular] => homogentisate [boundary]

1050. Exchange of Homogentisate (reversible)
   homogentisate [boundary] => homogentisate [extracellular]

1051. Exchange of Linoleoyl Ethanolamide
   Linoleoyl Ethanolamide [extracellular] => Linoleoyl Ethanolamide [boundary]

1052. Exchange of Linoleoyl Ethanolamide (reversible)
   Linoleoyl Ethanolamide [boundary] => Linoleoyl Ethanolamide [extracellular]

1053. Exchange of (R)-Mevalonate
   (R)-mevalonate [extracellular] => (R)-mevalonate [boundary]

1054. Exchange of (R)-Mevalonate (reversible)
   (R)-mevalonate [boundary] => (R)-mevalonate [extracellular]

1055. Exchange of Oleoyl Ethanolamide
   Oleoyl Ethanolamide [extracellular] => Oleoyl Ethanolamide [boundary]

1056. Exchange of Oleoyl Ethanolamide (reversible)
   Oleoyl Ethanolamide [boundary] => Oleoyl Ethanolamide [extracellular]

1057. Exchange of 2-Linoleoylglycerophosphocholine
   2-Linoleoylglycerophosphocholine [extracellular] => 2-Linoleoylglycerophosphocholine [boundary]

1058. Exchange of 2-Linoleoylglycerophosphocholine (reversible)
   2-Linoleoylglycerophosphocholine [boundary] => 2-Linoleoylglycerophosphocholine [extracellular]

1059. Exchange of 2-Oleoylglycerophosphocholine
   2-Oleoylglycerophosphocholine [extracellular] => 2-Oleoylglycerophosphocholine [boundary]

1060. Exchange of 2-Oleoylglycerophosphocholine (reversible)
   2-Oleoylglycerophosphocholine [boundary] => 2-Oleoylglycerophosphocholine [extracellular]

1061. Exchange of 2-Stearoylglycerophosphocholine
   2-Stearoylglycerophosphocholine [extracellular] => 2-Stearoylglycerophosphocholine [boundary]

1062. Exchange of 2-Stearoylglycerophosphocholine (reversible)
   2-Stearoylglycerophosphocholine [boundary] => 2-Stearoylglycerophosphocholine [extracellular]

1063. Exchange of 1-Arachidonoyl-Glycero-3-Phosphocholine
   1-Arachidonoyl-Glycero-3-Phosphocholine [extracellular] => 1-Arachidonoyl-Glycero-3-Phosphocholine [boundary]

1064. Exchange of 1-Arachidonoyl-Glycero-3-Phosphocholine (reversible)
   1-Arachidonoyl-Glycero-3-Phosphocholine [boundary] => 1-Arachidonoyl-Glycero-3-Phosphocholine [extracellular]

1065. Exchange of 1-Docosahexaenoylglycerophosphocholine
   1-Docosahexaenoylglycerophosphocholine [extracellular] => 1-Docosahexaenoylglycerophosphocholine [boundary]

1066. Exchange of 1-Docosahexaenoylglycerophosphocholine (reversible)
   1-Docosahexaenoylglycerophosphocholine [boundary] => 1-Docosahexaenoylglycerophosphocholine [extracellular]

1067. Exchange of 1-Eicosadienoylglycerophosphocholine (Delta 11, 14)
   1-Eicosadienoylglycerophosphocholine (Delta 11,14) [extracellular] => 1-Eicosadienoylglycerophosphocholine (Delta 11,14) [boundary]

1068. Exchange of 1-Eicosadienoylglycerophosphocholine (Delta 11, 14) (reversible)
   1-Eicosadienoylglycerophosphocholine (Delta 11,14) [boundary] => 1-Eicosadienoylglycerophosphocholine (Delta 11,14) [extracellular]

1069. Exchange of 1-Eicosatrienoylglycerophosphocholine (Delta 11, 14, 17)
   1-Eicosatrienoylglycerophosphocholine (Delta 11, 14, 17) [extracellular] => 1-Eicosatrienoylglycerophosphocholine (Delta 11, 14, 17) [boundary]

1070. Exchange of 1-Eicosatrienoylglycerophosphocholine (Delta 11, 14, 17) (reversible)
   1-Eicosatrienoylglycerophosphocholine (Delta 11, 14, 17) [boundary] => 1-Eicosatrienoylglycerophosphocholine (Delta 11, 14, 17) [extracellular]

1071. Exchange of 1-Heptadecanoylglycerophosphocholine
   1-Heptadecanoylglycerophosphocholine [extracellular] => 1-Heptadecanoylglycerophosphocholine [boundary]

1072. Exchange of 1-Heptadecanoylglycerophosphocholine (reversible)
   1-Heptadecanoylglycerophosphocholine [boundary] => 1-Heptadecanoylglycerophosphocholine [extracellular]

1073. Exchange of 1-Linoleoylglycerophosphocholine (Delta 9, 12)
   1-Linoleoylglycerophosphocholine (Delta 9,12) [extracellular] => 1-Linoleoylglycerophosphocholine (Delta 9,12) [boundary]

1074. Exchange of 1-Linoleoylglycerophosphocholine (Delta 9, 12) (reversible)
   1-Linoleoylglycerophosphocholine (Delta 9,12) [boundary] => 1-Linoleoylglycerophosphocholine (Delta 9,12) [extracellular]

1075. Exchange of 1-Myristoylglycerophosphocholine
   1-Myristoylglycerophosphocholine [extracellular] => 1-Myristoylglycerophosphocholine [boundary]

1076. Exchange of 1-Myristoylglycerophosphocholine (reversible)
   1-Myristoylglycerophosphocholine [boundary] => 1-Myristoylglycerophosphocholine [extracellular]

1077. Exchange of 1-Pentadecanoylglycerophosphocholine, Sn1-Lpc (15:0)
   1-Pentadecanoylglycerophosphocholine, Sn1-Lpc (15:0) [extracellular] => 1-Pentadecanoylglycerophosphocholine, Sn1-Lpc (15:0) [boundary]

1078. Exchange of 1-Pentadecanoylglycerophosphocholine, Sn1-Lpc (15:0) (reversible)
   1-Pentadecanoylglycerophosphocholine, Sn1-Lpc (15:0) [boundary] => 1-Pentadecanoylglycerophosphocholine, Sn1-Lpc (15:0) [extracellular]

1079. Exchange of 1-Octadeca-Trienoylglycerophosphocholine, Sn1-Lpc (18:3, Delta 9, 12, 15)
   1-Octadeca-Trienoylglycerophosphocholine, Sn1-Lpc (18:3, Delta 9, 12, 15) [extracellular] => 1-Octadeca-Trienoylglycerophosphocholine, Sn1-Lpc (18:3, Delta 9, 12, 15) [boundary]

1080. Exchange of 1-Octadeca-Trienoylglycerophosphocholine, Sn1-Lpc (18:3, Delta 9, 12, 15) (reversible)
   1-Octadeca-Trienoylglycerophosphocholine, Sn1-Lpc (18:3, Delta 9, 12, 15) [boundary] => 1-Octadeca-Trienoylglycerophosphocholine, Sn1-Lpc (18:3, Delta 9, 12, 15) [extracellular]

1081. Exchange of 1-Octadeca-Trienoylglycerophosphocholine, Sn1-Lpc (18:3, Delta 6, 9, 12)
   1-Octadeca-Trienoylglycerophosphocholine, Sn1-Lpc (18:3, Delta 6, 9, 12) [extracellular] => 1-Octadeca-Trienoylglycerophosphocholine, Sn1-Lpc (18:3, Delta 6, 9, 12) [boundary]

1082. Exchange of 1-Octadeca-Trienoylglycerophosphocholine, Sn1-Lpc (18:3, Delta 6, 9, 12) (reversible)
   1-Octadeca-Trienoylglycerophosphocholine, Sn1-Lpc (18:3, Delta 6, 9, 12) [boundary] => 1-Octadeca-Trienoylglycerophosphocholine, Sn1-Lpc (18:3, Delta 6, 9, 12) [extracellular]

1083. Exchange of 1-NoNADecanoylglycerophosphocholine, Sn1-Lpc (19:0)
   1-Nonadecanoylglycerophosphocholine, Sn1-Lpc (19:0) [extracellular] => 1-Nonadecanoylglycerophosphocholine, Sn1-Lpc (19:0) [boundary]

1084. Exchange of 1-NoNADecanoylglycerophosphocholine, Sn1-Lpc (19:0) (reversible)
   1-Nonadecanoylglycerophosphocholine, Sn1-Lpc (19:0) [boundary] => 1-Nonadecanoylglycerophosphocholine, Sn1-Lpc (19:0) [extracellular]

1085. Exchange of 1-Eicosenoylglycerophosphocholine (Delta 11) , Sn1-Lpc (20:1)
   1-Eicosenoylglycerophosphocholine (Delta 11) ,Sn1-Lpc (20:1) [extracellular] => 1-Eicosenoylglycerophosphocholine (Delta 11) ,Sn1-Lpc (20:1) [boundary]

1086. Exchange of 1-Eicosenoylglycerophosphocholine (Delta 11) , Sn1-Lpc (20:1) (reversible)
   1-Eicosenoylglycerophosphocholine (Delta 11) ,Sn1-Lpc (20:1) [boundary] => 1-Eicosenoylglycerophosphocholine (Delta 11) ,Sn1-Lpc (20:1) [extracellular]

1087. Exchange of 1-Dihomo-Linolenoylglycerophosphocholine (20:3, Delta 8, 11, 14), Lysopc A C20:3
   1-Dihomo-Linolenoylglycerophosphocholine (20:3, Delta 8, 11, 14), Lysopc A C20:3 [extracellular] => 1-Dihomo-Linolenoylglycerophosphocholine (20:3, Delta 8, 11, 14), Lysopc A C20:3 [boundary]

1088. Exchange of 1-Dihomo-Linolenoylglycerophosphocholine (20:3, Delta 8, 11, 14), Lysopc A C20:3 (reversible)
   1-Dihomo-Linolenoylglycerophosphocholine (20:3, Delta 8, 11, 14), Lysopc A C20:3 [boundary] => 1-Dihomo-Linolenoylglycerophosphocholine (20:3, Delta 8, 11, 14), Lysopc A C20:3 [extracellular]

1089. Exchange of 1-Eicosatetraenoylglycerophosphocholine (Delta 8, 11, 14, 17), Sn1-Lpc (20:4)
   1-Eicosatetraenoylglycerophosphocholine (Delta 8, 11, 14, 17), Sn1-Lpc (20:4) [extracellular] => 1-Eicosatetraenoylglycerophosphocholine (Delta 8, 11, 14, 17), Sn1-Lpc (20:4) [boundary]

1090. Exchange of 1-Eicosatetraenoylglycerophosphocholine (Delta 8, 11, 14, 17), Sn1-Lpc (20:4) (reversible)
   1-Eicosatetraenoylglycerophosphocholine (Delta 8, 11, 14, 17), Sn1-Lpc (20:4) [boundary] => 1-Eicosatetraenoylglycerophosphocholine (Delta 8, 11, 14, 17), Sn1-Lpc (20:4) [extracellular]

1091. Exchange of 1-Eicosapentenoylglycerophosphocholine (Delta 5, 8, 11, 14, 17), Sn1-Lpc (20:5)
   1-Eicosapentenoylglycerophosphocholine (Delta 5, 8, 11, 14, 17), Sn1-Lpc (20:5) [extracellular] => 1-Eicosapentenoylglycerophosphocholine (Delta 5, 8, 11, 14, 17), Sn1-Lpc (20:5) [boundary]

1092. Exchange of 1-Eicosapentenoylglycerophosphocholine (Delta 5, 8, 11, 14, 17), Sn1-Lpc (20:5) (reversible)
   1-Eicosapentenoylglycerophosphocholine (Delta 5, 8, 11, 14, 17), Sn1-Lpc (20:5) [boundary] => 1-Eicosapentenoylglycerophosphocholine (Delta 5, 8, 11, 14, 17), Sn1-Lpc (20:5) [extracellular]

1093. Exchange of 1-Docosatetraenoylglycerophosphocholine (Delta 7, 10, 13, 16), Sn1-Lpc (22:4)
   1-Docosatetraenoylglycerophosphocholine (Delta 7, 10, 13, 16), Sn1-Lpc (22:4) [extracellular] => 1-Docosatetraenoylglycerophosphocholine (Delta 7, 10, 13, 16), Sn1-Lpc (22:4) [boundary]

1094. Exchange of 1-Docosatetraenoylglycerophosphocholine (Delta 7, 10, 13, 16), Sn1-Lpc (22:4) (reversible)
   1-Docosatetraenoylglycerophosphocholine (Delta 7, 10, 13, 16), Sn1-Lpc (22:4) [boundary] => 1-Docosatetraenoylglycerophosphocholine (Delta 7, 10, 13, 16), Sn1-Lpc (22:4) [extracellular]

1095. Exchange of 1-Docosapentenoylglycerophosphocholine (Delta 7, 10, 13, 16, 19), Sn1-Lpc (22:5)-W3
   1-Docosapentenoylglycerophosphocholine (Delta 7, 10, 13, 16, 19), Sn1-Lpc (22:5)-W3 [extracellular] => 1-Docosapentenoylglycerophosphocholine (Delta 7, 10, 13, 16, 19), Sn1-Lpc (22:5)-W3 [boundary]

1096. Exchange of 1-Docosapentenoylglycerophosphocholine (Delta 7, 10, 13, 16, 19), Sn1-Lpc (22:5)-W3 (reversible)
   1-Docosapentenoylglycerophosphocholine (Delta 7, 10, 13, 16, 19), Sn1-Lpc (22:5)-W3 [boundary] => 1-Docosapentenoylglycerophosphocholine (Delta 7, 10, 13, 16, 19), Sn1-Lpc (22:5)-W3 [extracellular]

1097. Exchange of 1-Docosapentenoylglycerophosphocholine (Delta 4, 7, 10, 13, 16), Sn1-Lpc (22:5)-W6
   1-Docosapentenoylglycerophosphocholine (Delta 4, 7, 10, 13, 16), Sn1-Lpc (22:5)-W6 [extracellular] => 1-Docosapentenoylglycerophosphocholine (Delta 4, 7, 10, 13, 16), Sn1-Lpc (22:5)-W6 [boundary]

1098. Exchange of 1-Docosapentenoylglycerophosphocholine (Delta 4, 7, 10, 13, 16), Sn1-Lpc (22:5)-W6 (reversible)
   1-Docosapentenoylglycerophosphocholine (Delta 4, 7, 10, 13, 16), Sn1-Lpc (22:5)-W6 [boundary] => 1-Docosapentenoylglycerophosphocholine (Delta 4, 7, 10, 13, 16), Sn1-Lpc (22:5)-W6 [extracellular]

1099. Exchange of 1-Docosahexenoylglycerophosphocholine (Delta 4, 7, 10, 13, 16, 19), Sn1-Lpc (22:6)
   1-Docosahexenoylglycerophosphocholine (Delta 4, 7, 10, 13, 16, 19), Sn1-Lpc (22:6) [extracellular] => 1-Docosahexenoylglycerophosphocholine (Delta 4, 7, 10, 13, 16, 19), Sn1-Lpc (22:6) [boundary]

1100. Exchange of 1-Docosahexenoylglycerophosphocholine (Delta 4, 7, 10, 13, 16, 19), Sn1-Lpc (22:6) (reversible)
   1-Docosahexenoylglycerophosphocholine (Delta 4, 7, 10, 13, 16, 19), Sn1-Lpc (22:6) [boundary] => 1-Docosahexenoylglycerophosphocholine (Delta 4, 7, 10, 13, 16, 19), Sn1-Lpc (22:6) [extracellular]

1101. Exchange of 1-Lignocericylglycerophosphocholine (24:0), Lysopc A C24
   1-Lignocericylglycerophosphocholine (24:0), Lysopc A C24 [extracellular] => 1-Lignocericylglycerophosphocholine (24:0), Lysopc A C24 [boundary]

1102. Exchange of 1-Lignocericylglycerophosphocholine (24:0), Lysopc A C24 (reversible)
   1-Lignocericylglycerophosphocholine (24:0), Lysopc A C24 [boundary] => 1-Lignocericylglycerophosphocholine (24:0), Lysopc A C24 [extracellular]

1103. Exchange of 1-Oleoylglycerophosphocholine (Delta 9)
   1-Oleoylglycerophosphocholine (Delta 9) [extracellular] => 1-Oleoylglycerophosphocholine (Delta 9) [boundary]

1104. Exchange of 1-Oleoylglycerophosphocholine (Delta 9) (reversible)
   1-Oleoylglycerophosphocholine (Delta 9) [boundary] => 1-Oleoylglycerophosphocholine (Delta 9) [extracellular]

1105. Exchange of 1-Palmitoylglycerophosphocholine
   1-Palmitoylglycerophosphocholine [extracellular] => 1-Palmitoylglycerophosphocholine [boundary]

1106. Exchange of 1-Palmitoylglycerophosphocholine (reversible)
   1-Palmitoylglycerophosphocholine [boundary] => 1-Palmitoylglycerophosphocholine [extracellular]

1107. Exchange of 1-Palmitoleoylglycerophosphocholine (Delta 9)
   1-Palmitoleoylglycerophosphocholine (Delta 9) [extracellular] => 1-Palmitoleoylglycerophosphocholine (Delta 9) [boundary]

1108. Exchange of 1-Palmitoleoylglycerophosphocholine (Delta 9) (reversible)
   1-Palmitoleoylglycerophosphocholine (Delta 9) [boundary] => 1-Palmitoleoylglycerophosphocholine (Delta 9) [extracellular]

1109. Exchange of 1-Stearoylglycerophosphocholine
   1-Stearoylglycerophosphocholine [extracellular] => 1-Stearoylglycerophosphocholine [boundary]

1110. Exchange of 1-Stearoylglycerophosphocholine (reversible)
   1-Stearoylglycerophosphocholine [boundary] => 1-Stearoylglycerophosphocholine [extracellular]

1111. Exchange of Erythro-5-Hydroxy-L-Lysinium
   L-hydroxylysine [extracellular] => L-hydroxylysine [boundary]

1112. Exchange of Erythro-5-Hydroxy-L-Lysinium (reversible)
   L-hydroxylysine [boundary] => L-hydroxylysine [extracellular]

1113. Exchange of 1-Didecanoylglycerophosphoethanolamine (C12:0 Pe)
   1-Didecanoylglycerophosphoethanolamine (C12:0 Pe) [extracellular] => 1-Didecanoylglycerophosphoethanolamine (C12:0 Pe) [boundary]

1114. Exchange of 1-Didecanoylglycerophosphoethanolamine (C12:0 Pe) (reversible)
   1-Didecanoylglycerophosphoethanolamine (C12:0 Pe) [boundary] => 1-Didecanoylglycerophosphoethanolamine (C12:0 Pe) [extracellular]

1115. Exchange of 1-Tridecanoylglycerophosphoethanolamine (C13:0 Pe)
   1-Tridecanoylglycerophosphoethanolamine (C13:0 Pe) [extracellular] => 1-Tridecanoylglycerophosphoethanolamine (C13:0 Pe) [boundary]

1116. Exchange of 1-Tridecanoylglycerophosphoethanolamine (C13:0 Pe) (reversible)
   1-Tridecanoylglycerophosphoethanolamine (C13:0 Pe) [boundary] => 1-Tridecanoylglycerophosphoethanolamine (C13:0 Pe) [extracellular]

1117. Exchange of 1-Myristoylglycerophosphoethanolamine (C14:0 Pe)
   1-Myristoylglycerophosphoethanolamine (C14:0 Pe) [extracellular] => 1-Myristoylglycerophosphoethanolamine (C14:0 Pe) [boundary]

1118. Exchange of 1-Myristoylglycerophosphoethanolamine (C14:0 Pe) (reversible)
   1-Myristoylglycerophosphoethanolamine (C14:0 Pe) [boundary] => 1-Myristoylglycerophosphoethanolamine (C14:0 Pe) [extracellular]

1119. Exchange of 1-Pentadecanoylglycerophosphoethanolamine (C15:0 Pe)
   1-Pentadecanoylglycerophosphoethanolamine (C15:0 Pe) [extracellular] => 1-Pentadecanoylglycerophosphoethanolamine (C15:0 Pe) [boundary]

1120. Exchange of 1-Pentadecanoylglycerophosphoethanolamine (C15:0 Pe) (reversible)
   1-Pentadecanoylglycerophosphoethanolamine (C15:0 Pe) [boundary] => 1-Pentadecanoylglycerophosphoethanolamine (C15:0 Pe) [extracellular]

1121. Exchange of 1-Hexadecenoylglycerophosphoethanolamine (C16:1 Pe, Delta 9)
   1-Hexadecenoylglycerophosphoethanolamine (C16:1 Pe, Delta 9) [extracellular] => 1-Hexadecenoylglycerophosphoethanolamine (C16:1 Pe, Delta 9) [boundary]

1122. Exchange of 1-Hexadecenoylglycerophosphoethanolamine (C16:1 Pe, Delta 9) (reversible)
   1-Hexadecenoylglycerophosphoethanolamine (C16:1 Pe, Delta 9) [boundary] => 1-Hexadecenoylglycerophosphoethanolamine (C16:1 Pe, Delta 9) [extracellular]

1123. Exchange of 1-Heptadecanoylglycerophosphoethanolamine (C17:0 Pe)
   1-Heptadecanoylglycerophosphoethanolamine (C17:0 Pe) [extracellular] => 1-Heptadecanoylglycerophosphoethanolamine (C17:0 Pe) [boundary]

1124. Exchange of 1-Heptadecanoylglycerophosphoethanolamine (C17:0 Pe) (reversible)
   1-Heptadecanoylglycerophosphoethanolamine (C17:0 Pe) [boundary] => 1-Heptadecanoylglycerophosphoethanolamine (C17:0 Pe) [extracellular]

1125. Exchange of 1-Eicosatrienoylglycerophosphoethanolamine (Delta 11, 14, 17), Lpe (20:3)
   1-Eicosatrienoylglycerophosphoethanolamine (Delta 11, 14, 17), Lpe (20:3) [extracellular] => 1-Eicosatrienoylglycerophosphoethanolamine (Delta 11, 14, 17), Lpe (20:3) [boundary]

1126. Exchange of 1-Eicosatrienoylglycerophosphoethanolamine (Delta 11, 14, 17), Lpe (20:3) (reversible)
   1-Eicosatrienoylglycerophosphoethanolamine (Delta 11, 14, 17), Lpe (20:3) [boundary] => 1-Eicosatrienoylglycerophosphoethanolamine (Delta 11, 14, 17), Lpe (20:3) [extracellular]

1127. Exchange of 1-Docosatetraenoyglycerophosphoethanolamine (22:4, Delta 7, 10, 13, 16)
   1-Docosatetraenoyglycerophosphoethanolamine (22:4, Delta 7, 10, 13, 16) [extracellular] => 1-Docosatetraenoyglycerophosphoethanolamine (22:4, Delta 7, 10, 13, 16) [boundary]

1128. Exchange of 1-Docosatetraenoyglycerophosphoethanolamine (22:4, Delta 7, 10, 13, 16) (reversible)
   1-Docosatetraenoyglycerophosphoethanolamine (22:4, Delta 7, 10, 13, 16) [boundary] => 1-Docosatetraenoyglycerophosphoethanolamine (22:4, Delta 7, 10, 13, 16) [extracellular]

1129. Exchange of 1-Docosahexenoylglyceroethanolamine (Delta 4, 7, 10, 13, 16, 19), Lpe (22:6)
   1-Docosahexenoylglyceroethanolamine (Delta 4, 7, 10, 13, 16, 19), Lpe (22:6) [extracellular] => 1-Docosahexenoylglyceroethanolamine (Delta 4, 7, 10, 13, 16, 19), Lpe (22:6) [boundary]

1130. Exchange of 1-Docosahexenoylglyceroethanolamine (Delta 4, 7, 10, 13, 16, 19), Lpe (22:6) (reversible)
   1-Docosahexenoylglyceroethanolamine (Delta 4, 7, 10, 13, 16, 19), Lpe (22:6) [boundary] => 1-Docosahexenoylglyceroethanolamine (Delta 4, 7, 10, 13, 16, 19), Lpe (22:6) [extracellular]

1131. Exchange of 2-Linoleoylglycerophosphoethanolamine
   2-Linoleoylglycerophosphoethanolamine [extracellular] => 2-Linoleoylglycerophosphoethanolamine [boundary]

1132. Exchange of 2-Linoleoylglycerophosphoethanolamine (reversible)
   2-Linoleoylglycerophosphoethanolamine [boundary] => 2-Linoleoylglycerophosphoethanolamine [extracellular]

1133. Exchange of 1-Arachidonoyl-Sn-Glycero-3-Phosphoethanolamine
   1-Arachidonoyl-Sn-Glycero-3-Phosphoethanolamine [extracellular] => 1-Arachidonoyl-Sn-Glycero-3-Phosphoethanolamine [boundary]

1134. Exchange of 1-Arachidonoyl-Sn-Glycero-3-Phosphoethanolamine (reversible)
   1-Arachidonoyl-Sn-Glycero-3-Phosphoethanolamine [boundary] => 1-Arachidonoyl-Sn-Glycero-3-Phosphoethanolamine [extracellular]

1135. Exchange of 1-Dihomo-Linolenoylglycerophosphoethanolamine (20:3, Delta 8, 11, 14)
   1-Dihomo-Linolenoylglycerophosphoethanolamine (20:3, Delta 8, 11, 14) [extracellular] => 1-Dihomo-Linolenoylglycerophosphoethanolamine (20:3, Delta 8, 11, 14) [boundary]

1136. Exchange of 1-Dihomo-Linolenoylglycerophosphoethanolamine (20:3, Delta 8, 11, 14) (reversible)
   1-Dihomo-Linolenoylglycerophosphoethanolamine (20:3, Delta 8, 11, 14) [boundary] => 1-Dihomo-Linolenoylglycerophosphoethanolamine (20:3, Delta 8, 11, 14) [extracellular]

1137. Exchange of 1-Linoleoylglycerophosphoethanolamine (Delta 9, 12)
   1-Linoleoylglycerophosphoethanolamine (Delta 9,12) [extracellular] => 1-Linoleoylglycerophosphoethanolamine (Delta 9,12) [boundary]

1138. Exchange of 1-Linoleoylglycerophosphoethanolamine (Delta 9, 12) (reversible)
   1-Linoleoylglycerophosphoethanolamine (Delta 9,12) [boundary] => 1-Linoleoylglycerophosphoethanolamine (Delta 9,12) [extracellular]

1139. Exchange of Pentadecanoyl Thanolamide (C15:0)
   Pentadecanoyl Thanolamide (C15:0) [extracellular] => Pentadecanoyl Thanolamide (C15:0) [boundary]

1140. Exchange of Pentadecanoyl Thanolamide (C15:0) (reversible)
   Pentadecanoyl Thanolamide (C15:0) [boundary] => Pentadecanoyl Thanolamide (C15:0) [extracellular]

1141. Exchange of 1-Oleoylglycerophosphoethanolamine (Delta 9)
   1-Oleoylglycerophosphoethanolamine (Delta 9) [extracellular] => 1-Oleoylglycerophosphoethanolamine (Delta 9) [boundary]

1142. Exchange of 1-Oleoylglycerophosphoethanolamine (Delta 9) (reversible)
   1-Oleoylglycerophosphoethanolamine (Delta 9) [boundary] => 1-Oleoylglycerophosphoethanolamine (Delta 9) [extracellular]

1143. Exchange of 1-Palmitoylglycerophosphoethanolamine
   1-Palmitoylglycerophosphoethanolamine [extracellular] => 1-Palmitoylglycerophosphoethanolamine [boundary]

1144. Exchange of 1-Palmitoylglycerophosphoethanolamine (reversible)
   1-Palmitoylglycerophosphoethanolamine [boundary] => 1-Palmitoylglycerophosphoethanolamine [extracellular]

1145. Exchange of 1-Stearoylglycerophosphoethanolamine
   1-Stearoylglycerophosphoethanolamine [extracellular] => 1-Stearoylglycerophosphoethanolamine [boundary]

1146. Exchange of 1-Stearoylglycerophosphoethanolamine (reversible)
   1-Stearoylglycerophosphoethanolamine [boundary] => 1-Stearoylglycerophosphoethanolamine [extracellular]

1147. Exchange of Palmitoylethanolamide
   Palmitoylethanolamide [extracellular] => Palmitoylethanolamide [boundary]

1148. Exchange of Palmitoylethanolamide (reversible)
   Palmitoylethanolamide [boundary] => Palmitoylethanolamide [extracellular]

1149. Exchange of Sphingomyelin (D18:0/24:1)
   Sm (D18:0/24:1), Sphingomyelin [extracellular] => Sm (D18:0/24:1), Sphingomyelin [boundary]

1150. Exchange of Sphingomyelin (D18:0/24:1) (reversible)
   Sm (D18:0/24:1), Sphingomyelin [boundary] => Sm (D18:0/24:1), Sphingomyelin [extracellular]

1151. Exchange of Sphingomyelin (D18:1/14:0)
   Sm (D18:1/14:0), Sphingomyelin [extracellular] => Sm (D18:1/14:0), Sphingomyelin [boundary]

1152. Exchange of Sphingomyelin (D18:1/14:0) (reversible)
   Sm (D18:1/14:0), Sphingomyelin [boundary] => Sm (D18:1/14:0), Sphingomyelin [extracellular]

1153. Exchange of Sphingomyelin (D18:1/15:0)
   Sm (D18:1/15:0), Sphingomyelin [extracellular] => Sm (D18:1/15:0), Sphingomyelin [boundary]

1154. Exchange of Sphingomyelin (D18:1/15:0) (reversible)
   Sm (D18:1/15:0), Sphingomyelin [boundary] => Sm (D18:1/15:0), Sphingomyelin [extracellular]

1155. Exchange of Sphingomyelin (D18:1/16:0)
   Sm (D18:1/16:0), Sphingomyelin [extracellular] => Sm (D18:1/16:0), Sphingomyelin [boundary]

1156. Exchange of Sphingomyelin (D18:1/16:0) (reversible)
   Sm (D18:1/16:0), Sphingomyelin [boundary] => Sm (D18:1/16:0), Sphingomyelin [extracellular]

1157. Exchange of Sphingomyelin (D18:1/16:1)
   Sm (D18:1/16:1), Sphingomyelin [extracellular] => Sm (D18:1/16:1), Sphingomyelin [boundary]